Nucleotide interconversion in Enterococcus faecium 9731349 1
Subsystem of AGORA2 Enterococcus faecium 9731349 1, a genome-scale metabolic model of Enterococcus faecium 9731349 1, version 2.01. It holds 57 reactions and 31 genes.

1. Adenylate Kinase (ADK1), EC 2.7.4.3
   AMP + ATP ⇌ 2 ADP  (cytosol)
   Genes: 1157431.3.96_17.peg

2. Adentylate Kinase (GTP) (ADK3), EC 2.7.4.10, 2.7.4.4
   AMP + GTP ⇌ ADP + GDP  (cytosol)
   Genes: 1157431.3.96_17.peg

3. Adenylate Cyclase (ADNCYC), EC 4.6.1.1
   ATP → 3,5-cyclic AMP(1-) + Diphosphate  (cytosol)
   Genes: SGC_RS08045 or SGC_RS08045

4. ADPribose Diphosphatase (ADPRDP), EC 3.6.1.13
   ADPribose + H2O → AMP + 2 H+ + alpha-D-Ribose 5-phosphate  (cytosol)
   Genes: SGC_RS06155

5. 3, 5-Bisphosphate Nucleotidase (BPNT), EC 3.1.3.7, 3.1.3.97
   H2O + adenosine 3,5-bismonophosphate(4-) → AMP + phosphate  (cytosol)

6. ATPcytidine 5-Phosphotransferase (CYTDK1), EC 2.7.1.213, 2.7.1.48
   ATP + Cytidine → ADP + CMP + H+  (cytosol)
   Genes: SGC_RS04265

7. cytidine kinase (GTP) (CYTDK2), EC 2.7.1.213, 2.7.1.48
   Cytidine + GTP → CMP + GDP + H+  (cytosol)
   Genes: SGC_RS04265

8. Cytidylate Kinase (CMP) (CYTK1), EC 2.7.4.14, 2.7.4.25
   ATP + CMP ⇌ ADP + CDP  (cytosol)
   Genes: SGC_RS11045

9. adenylate kinase (CTP) (ADK5)
   AMP + CTP ⇌ ADP + CDP  (cytosol)
   Genes: 1157431.3.96_17.peg

10. Nucleoside-Diphosphate Kinase (ATP:CDP) (NDPK3), EC 2.7.4.6
   ATP + CDP ⇌ ADP + CTP  (cytosol)
   Genes: SGC_RS05820

11. ribonucleoside-triphosphate reductase (CTP) (RNTR3), EC 1.17.4.2
   CTP + Reduced thioredoxin → dCTP + H2O + Oxidized thioredoxin  (cytosol)
   Genes: SGC_RS14905

12. adenylate kinase (dCTP) (ADK8)
   AMP + dCTP ⇌ ADP + dCDP  (cytosol)
   Genes: 1157431.3.96_17.peg

13. Cytidylate Kinase (dCMP) (CYTK2), EC 2.7.4.13, 2.7.4.14, 2.7.4.25
   ATP + dCMP ⇌ ADP + dCDP  (cytosol)
   Genes: SGC_RS11045

14. Nucleoside-Diphosphate Kinase (ATP:dCDP) (NDPK7), EC 2.7.4.6
   ATP + dCDP ⇌ ADP + dCTP  (cytosol)
   Genes: SGC_RS05820

15. Ribonucleoside-Diphosphate Reductase (CDP) (RNDR3), EC 1.17.4.1
   CDP + Reduced thioredoxin → dCDP + H2O + Oxidized thioredoxin  (cytosol)
   Genes: SGC_RS05730 and SGC_RS08235 and SGC_RS08230

16. Deoxyadenosine Kinase (DADNK), EC 2.7.1.145, 2.7.1.74, 2.7.1.76
   ATP + 2-deoxyadenosine → ADP + dAMP(2-) + H+  (cytosol)
   Genes: (SGC_RS05860 or SGC_RS04450 or SGC_RS05345) and (SGC_RS04450 or SGC_RS05345 or SGC_RS05860)

17. ATP:AMP Phosphotransferase Ec:2.7.4.11 (r0345)
   ATP + dAMP(2-) ⇌ ADP + dADP  (cytosol)
   Genes: SGC_RS03810

18. adenylate kinase (dATP) (ADK7)
   AMP + dATP ⇌ ADP + dADP  (cytosol)
   Genes: 1157431.3.96_17.peg

19. guanylate kinase (GMPdATP) (GK2), EC 2.7.4.8
   dATP + GMP ⇌ dADP + GDP  (cytosol)
   Genes: SGC_RS09565 or SGC_RS07620

20. Nucleoside-Diphosphate Kinase (ATP:dADP) (NDPK8), EC 2.7.4.6
   ATP + dADP ⇌ ADP + dATP  (cytosol)
   Genes: SGC_RS05820

21. Deoxyuridine Kinase (ATP:Deoxyuridine) (DURIK1), EC 2.7.1.145, 2.7.1.21
   ATP + Deoxyuridine → ADP + dUMP + H+  (cytosol)
   Genes: SGC_RS08645

22. Thymidylate Synthase (TMDS), EC 2.1.1.45
   dUMP + 5,10-Methylenetetrahydrofolate → 7,8-Dihydrofolate + dTMP  (cytosol)
   Genes: 1157431.3.1493_20.peg

23. DTMP Kinase (DTMPK), EC 2.7.4.12, 2.7.4.13, 2.7.4.9
   ATP + dTMP → ADP + dTDP  (cytosol)
   Genes: SGC_RS14865

24. adenylate kinase (dTTP) (ADK10)
   AMP + dTTP ⇌ ADP + dTDP  (cytosol)
   Genes: 1157431.3.96_17.peg

25. Nucleoside-Diphosphate Kinase (ATP:dTDP) (NDPK4), EC 2.7.4.6
   ATP + dTDP ⇌ ADP + dTTP  (cytosol)
   Genes: SGC_RS05820

26. Deoxyuridine Phosphorylase (DURIPP), EC 2.4.2.1, 2.4.2.2, 2.4.2.3, 2.4.2.4
   Deoxyuridine + phosphate ⇌ 2-Deoxy-D-ribose 1-phosphate + uracil  (cytosol)
   Genes: (SGC_RS03650 or SGC_RS03655) or SGC_RS03610

27. Nucleoside-Diphosphate Kinase (ATP:GDP) (NDPK1), EC 2.7.4.6
   ATP + GDP ⇌ ADP + GTP  (cytosol)
   Genes: SGC_RS05820

28. Nucleoside-Diphosphate Kinase (ATP:UDP) (NDPK2), EC 2.7.4.6
   ATP + UDP ⇌ ADP + UTP  (cytosol)
   Genes: 1157431.3.2260_16.peg

29. CTP Synthase (NH3) (CTPS1), EC 6.3.4.2
   ATP + Ammonium + UTP → ADP + CTP + 2 H+ + phosphate  (cytosol)
   Genes: SGC_RS14755

30. UTPcytidine 5-phosphotransferase (CYTDK4), EC 2.7.1.48
   Cytidine + UTP → CMP + H+ + UDP  (cytosol)
   Genes: SGC_RS04265

31. ribonucleoside-triphosphate reductase (UTP) (RNTR4), EC 1.17.4.2
   Reduced thioredoxin + UTP → dUTP + H2O + Oxidized thioredoxin  (cytosol)
   Genes: SGC_RS14905

32. adenylate kinase (dUTP) (ADK11)
   AMP + dUTP ⇌ ADP + dUDP  (cytosol)
   Genes: 1157431.3.96_17.peg

33. Nucleoside-Diphosphate Kinase (ATP:dUDP) (NDPK6), EC 2.7.4.6
   ATP + dUDP ⇌ ADP + dUTP  (cytosol)
   Genes: SGC_RS05820

34. Uridine triphosphate:AMP phosphotransferase (UTPATPT), EC 2.7.4.10
   AMP + UTP ⇌ ADP + UDP  (cytosol)
   Genes: 1157431.3.96_17.peg

35. Purine-Nucleoside Phosphorylase (Adenosine) (PUNP1), EC 2.4.2.1
   Adenosine + phosphate ⇌ Adenine + alpha-D-Ribose 1-phosphate  (cytosol)
   Genes: SGC_RS03650 or SGC_RS03655

36. adenine deaminase (ADD), EC 3.5.4.2
   Adenine + H2O + H+ → Hypoxanthine + Ammonium  (cytosol)
   Genes: SGC_RS07850

37. Purine-Nucleoside Phosphorylase (Xanthosine) (PUNP7), EC 2.4.2.-, 2.4.2.1
   phosphate + xanthosine ⇌ alpha-D-Ribose 1-phosphate + Xanthine  (cytosol)
   Genes: SGC_RS03655 or SGC_RS03650

38. Ribonucleoside-Diphosphate Reductase (ADP) (RNDR1), EC 1.17.4.1
   ADP + Reduced thioredoxin → dADP + H2O + Oxidized thioredoxin  (cytosol)
   Genes: SGC_RS08235 and SGC_RS05730 and SGC_RS08230

39. Ribonucleoside-Diphosphate Reductase (GDP) (RNDR2), EC 1.17.4.1
   GDP + Reduced thioredoxin → dGDP + H2O + Oxidized thioredoxin  (cytosol)
   Genes: SGC_RS08230 and SGC_RS08235 and SGC_RS05730

40. adenylate kinase (dGTP) (ADK9)
   AMP + dGTP ⇌ ADP + dGDP  (cytosol)
   Genes: 1157431.3.96_17.peg

41. Deoxyguanylate Kinase (dGMP:ATP) (DGK1), EC 2.7.4.12, 2.7.4.13, 2.7.4.8
   ATP + dGMP ⇌ ADP + dGDP  (cytosol)
   Genes: SGC_RS09565 or SGC_RS07620

42. Nucleoside-Diphosphate Kinase (ATP:dGDP) (NDPK5), EC 2.7.4.6
   ATP + dGDP ⇌ ADP + dGTP  (cytosol)
   Genes: SGC_RS05820

43. Nucleoside triphosphate tripolyhydrolase (NTPTP1), EC 3.1.5.1
   dGTP + H2O → Deoxyguanosine + triphosphate(5-)  (cytosol)
   Genes: SGC_RS14000

44. ATP:Deoxyguanosine 5-Phosphotransferase (r0456), EC 2.7.1.113
   ATP + Deoxyguanosine → ADP + dGMP + H+  (cytosol)
   Genes: (SGC_RS05860 or SGC_RS05345 or SGC_RS04450) and (SGC_RS05860 or SGC_RS04450 or SGC_RS05345)

45. adenylate kinase (Inorganic triphosphate) (ADK2), EC 2.7.4.3
   AMP + triphosphate(5-) ⇌ ADP + Diphosphate  (cytosol)
   Genes: SGC_RS03810

46. Ribonucleoside-Diphosphate Reductase (UDP) (RNDR4), EC 1.17.4.1
   Reduced thioredoxin + UDP → dUDP + H2O + Oxidized thioredoxin  (cytosol)
   Genes: SGC_RS05730 and SGC_RS08235 and SGC_RS08230

47. ribonucleoside-triphosphate reductase (ATP) (RNTR1), EC 1.17.4.2
   ATP + Reduced thioredoxin → dATP + H2O + Oxidized thioredoxin  (cytosol)
   Genes: SGC_RS14905

48. ribonucleoside-triphosphate reductase (GTP) (RNTR2), EC 1.17.4.2
   GTP + Reduced thioredoxin → dGTP + H2O + Oxidized thioredoxin  (cytosol)
   Genes: SGC_RS14905

49. Thymidine Kinase (ATP:Thymidine) (TMDK1), EC 2.7.1.145, 2.7.1.21
   ATP + Thymidine → ADP + dTMP + H+  (cytosol)
   Genes: SGC_RS08645

50. uridylate kinase (UMP) (URIDK1), EC 2.7.4.22
   ATP + UMP → ADP + UDP  (cytosol)
   Genes: 1157431.3.1809_15.peg

51. Adenylosuccinate Synthase (ADSS), EC 6.3.4.4
   L-aspartate + GTP + IMP → N6-(1,2-Dicarboxyethyl)-AMP + GDP + 2 H+ + phosphate  (cytosol)
   Genes: 1157431.3.30.peg

52. ITPcytidine 5-phosphotransferase (CYTDK3), EC 2.7.4.14
   Cytidine + ITP(3-) → CMP + H+ + IDP(3-)  (cytosol)
   Genes: SGC_RS11045

53. Nucleoside-Diphosphate Kinase (ATP:IDP) (NDPK9), EC 2.7.4.6
   ATP + IDP(3-) ⇌ ADP + ITP(3-)  (cytosol)
   Genes: SGC_RS05820

54. Guanylate Kinase (GMP:ATP) (GK1), EC 2.7.4.8
   ATP + GMP ⇌ ADP + GDP  (cytosol)
   Genes: SGC_RS09565 or SGC_RS07620

55. GMP Reductase (GMPR), EC 1.7.1.7
   GMP + 2 H+ + NADPH → IMP + NADP+ + Ammonium  (cytosol)
   Genes: 1157431.3.1394.peg

56. IMP Dehydrogenase (IMPD), EC 1.1.1.205
   H2O + IMP + NAD+ → H+ + NADH + Xanthosine 5-phosphate  (cytosol)
   Genes: 1157431.3.52_19.peg

57. GMP Synthase (GMPS2), EC 6.3.5.2
   ATP + L-glutamine + H2O + Xanthosine 5-phosphate → AMP + L-glutamate + GMP + 2 H+ + Diphosphate  (cytosol)
   Genes: 1157431.3.4_17.peg

Genes: SGC_RS07850, 1157431.3.96_17.peg, SGC_RS03810, SGC_RS08045, SGC_RS06155, 1157431.3.30.peg, SGC_RS14755, SGC_RS04265, SGC_RS11045, SGC_RS05860, SGC_RS04450, SGC_RS05345, SGC_RS09565, SGC_RS07620, SGC_RS14865, SGC_RS08645, SGC_RS03650, SGC_RS03655, SGC_RS03610, 1157431.3.1394.peg, 1157431.3.4_17.peg, 1157431.3.52_19.peg, SGC_RS05820, 1157431.3.2260_16.peg, SGC_RS14000, SGC_RS08235, SGC_RS05730, SGC_RS08230, SGC_RS14905, 1157431.3.1493_20.peg, 1157431.3.1809_15.peg